L-ascorbate degradation II (bacterial, aerobic) in Holdemania filiformis DSM 12042
Subsystem of Generated by homology with MetaCyc database (JunGeng/Microbiota-D3), a genome-scale metabolic model of Holdemania filiformis DSM 12042. It holds 3 reactions and 4 genes.

reaction | equation | compartment | EC | gene rule | PMID
RXN0-705: 3-keto-L-gulonate-6-phosphate decarboxylase | 3-keto-L-gulonate 6-phosphate + H+ → CO2 + L-xylulose 5-phosphate | system | 4.1.1.85 | WP_006058200.1 | -
LXULRU5P-RXN: L-ribulose-5-phosphate 3-epimerase | L-xylulose 5-phosphate → L-ribulose 5-phosphate | system | 5.1.3.22 | WP_006058190.1 or WP_006058199.1 | -
RIBULPEPIM-RXN: L-ribulose-5-phosphate 4-epimerase | L-ribulose 5-phosphate ⇌ D-xylulose 5-phosphate | system | 5.1.3.4 | WP_006058191.1 | -

Genes: WP_006058200.1, WP_006058191.1, WP_006058190.1, WP_006058199.1